Cardiolipin Biosynthesis CL(11:0/i-12:0/18:0/i-19:0) (SMP0261170)

Organism: Mus musculus
Category: Metabolite Pathway / Metabolic

Description:
Cardiolipin (CL) is an important component of the inner mitochondrial membrane where it constitutes about 20% of the total lipid composition. It is essential for the optimal function of numerous enzymes that are involved in mitochondrial energy metabolism (Wikipedia). Cardiolipin biosynthesis occurs mainly in the mitochondria, but there also exists an alternative synthesis route for CDP-diacylglycerol that takes place in the endoplasmic reticulum. This second route may supplement this pathway. All membrane-localized enzymes are coloured dark green in the image. First, dihydroxyacetone phosphate (or glycerone phosphate) from glycolysis is used by the cytosolic enzyme glycerol-3-phosphate dehydrogenase [NAD(+)] to synthesize sn-glycerol 3-phosphate. Second, the mitochondrial outer membrane enzyme glycerol-3-phosphate acyltransferase esterifies an acyl-group to the sn-1 position of sn-glycerol 3-phosphate to form 1-acyl-sn-glycerol 3-phosphate (lysophosphatidic acid or LPA). Third, the enzyme 1-acyl-sn-glycerol-3-phosphate acyltransferase converts LPA into phosphatidic acid (PA or 1,2-diacyl-sn-glycerol 3-phosphate) by esterifying an acyl-group to the sn-2 position of the glycerol backbone. PA is then transferred to the inner mitochondrial membrane to continue cardiolipin synthesis. Fourth, magnesium-dependent phosphatidate cytidylyltransferase catalyzes the conversion of PA into CDP-diacylglycerol. Fifth, CDP-diacylglycerol--glycerol-3-phosphate 3-phosphatidyltransferase synthesizes phosphatidylglycerophosphate (PGP). Sixth, phosphatidylglycerophosphatase and protein-tyrosine phosphatase dephosphorylates PGP to form phosphatidylglycerol (PG). Last, cardiolipin synthase catalyzes the synthesis of cardiolipin by transferring a phosphatidyl group from a second CDP-diacylglycerol to PG. It requires a divalent metal cation cofactor.

References:
PMID 3027100, PMID 3755721, PMID 3015943, PMID 1721057, PMID 16682971, PMID 16141072